One subsystem of allOutput (diCenzo-GC/S_meliloti_pSymA_swapping), a genome-scale metabolic model of an organism or community that the file does not name: 6 reactions and 5 genes.
The model file names no subsystems; reactions are grouped by the subsystem or pathway that their identifiers have in BiGG, VMH, KEGG or MetaCyc, so a group may be only a fragment of its pathway.

reaction | equation | compartment | EC | gene rule | PMID
Homogentisate:oxygen 1,2-oxidoreductase (decyclizing) | O2 + Homogentisate → H+ + 4-Maleylacetoacetate | cytosol | 1.13.11.5 | Annotated_BL225C.CDS.9902 | -
4-Maleylacetoacetate cis-trans-isomerase | 4-Maleylacetoacetate ⇌ Fumarylacetoacetate | cytosol | 5.2.1.2 | Annotated_BL225C.CDS.9900 | -
4-Fumarylacetoacetate fumarylhydrolase | H2O + Fumarylacetoacetate ⇌ H+ + Fumarate + Acetoacetate | cytosol | 3.7.1.2 | Annotated_BL225C.CDS.9900 | -
L-Tyrosine carboxy-lyase | H+ + L-Tyrosine → CO2 + Tyramine | cytosol | 4.1.1.25, 4.1.1.28 | Annotated_BL225C.CDS.13690 | -
Tyramine:oxygen oxidoreductase(deaminating)(flavin-containing) | H2O + O2 + Tyramine → NH3 + H2O2 + 4-Hydroxyphenylacetaldehyde | cytosol | 1.4.3.21, 1.4.3.4, 1.4.3.6 | Annotated_BL225C.CDS.3833 | -
rxn01203 | 2,4-Dihydroxyhept-2-enedioate → Pyruvate + 4-Oxobutanoate | cytosol | 4.1.2.- | Annotated_BL225C.CDS.10257 | -

Subsystem: Tyrosine metabolism